Organism: Rattus norvegicus
Category: Metabolic
Propagated by homology from PW019230

Description
A triglyceride (TG, triacylglycerol, TAG, or triacylglyceride) is an ester derived from glycerol and three fatty acids. Triglycerides are the main constituents of body fat in humans and other animals, as well as vegetable fat. They are also present in the blood to enable the bidirectional transference of adipose fat and blood glucose from the liver, and are a major component of human skin oils. (Wikipedia) De novo biosynthesis of triglycerides is also known as the phosphatidic acid pathway, and it is mainly associated with the liver and adipose tissue. All membrane-localized enzymes are coloured dark green in the image. First, dihydroxyacetone phosphate (or glycerone phosphate) from glycolysis is used by the cytosolic enzyme glycerol-3-phosphate dehydrogenase [NAD(+)] to synthesize sn-glycerol 3-phosphate. Second, the mitochondrial outer membrane enzyme glycerol-3-phosphate acyltransferase esterifies an acyl-group to the sn-1 position of sn-glycerol 3-phosphate to form 1-acyl-sn-glycerol 3-phosphate (lysophosphatidic acid or LPA). The next three steps are localized to the endoplasmic reticulum membrane. The enzyme 1-acyl-sn-glycerol-3-phosphate acyltransferase converts LPA into phosphatidic acid (1,2-diacyl-sn-glycerol 3-phosphate) by esterifying an acyl-group to the sn-2 position of the glycerol backbone. Next, magnesium-dependent phosphatidate phosphatase catalyzes the conversion of phosphatidic acid into diacylglycerol. Last, the enzyme diacylglycerol O-acyltransferase synthesizes triacylglycerol from diacylglycerol and a fatty acyl-CoA.

Reactions among these elements
1. Dihydroxyacetone phosphate + NADH => Glycerol 3-phosphate + NAD; catalysed by Glycerol-3-phosphate dehydrogenase [NAD(+)], cytoplasmic
2. Stearoyl-CoA + Glycerol 3-phosphate => Coenzyme A + LysoPA(18:0/0:0); catalysed by Glycerol-3-phosphate acyltransferase (Gpat2), glycerol-3-phosphate acyltransferase
3. LysoPA(18:0/0:0) + Docosanoyl-CoA => Coenzyme A + PA(18:0/22:0); catalysed by 1-Acyl-sn-glycerol-3-phosphate acyltransferase
4. PA(18:0/22:0) + Water => DG(18:0/22:0/0:0) + Phosphate; catalysed by Phosphatidate phosphatase
5. DG(18:0/22:0/0:0) + Gondoyl-CoA => TG(18:0/22:0/20:1(11Z)) + Coenzyme A; catalysed by Diacylglycerol O-acyltransferase

Proteins
Glycerol-3-phosphate dehydrogenase [NAD(+)], cytoplasmic (Gpd1, Q5I0F4)

Metabolites
Coenzyme A; DG(18:0/22:0/0:0); Dihydroxyacetone phosphate; Docosanoyl-CoA; Glycerol 3-phosphate; Gondoyl-CoA; Hydrogen Ion; LysoPA(18:0/0:0); NAD; NADH; PA(18:0/22:0); Phosphate; Stearoyl-CoA; TG(18:0/22:0/20:1(11Z)); Water

Pathway: De Novo Triacylglycerol Biosynthesis TG(18:0/22:0/20:1(11Z)) (PW170203)